Metabolic pathways - Acinetobacter portensis (part 1 of 6)
KEGG pathway apot01100
Organism: Acinetobacter portensis (Prokaryotes > Bacteria > other Gammaproteobacteria > Acinetobacter)
Projected from a reference pathway through KEGG orthologs, so not all of it need apply to this organism.
Class: Pathway map

Fatty acid biosynthesis, elongation (module M00083, complete in this genome):
(1) Acetyl-[acyl-carrier protein] + Malonyl-[acyl-carrier protein] <=> Acetoacetyl-[acp]. Acetyl-[acyl-carrier protein] + Malonyl-[acyl-carrier protein] <=> Acetoacetyl-[acp] + CO2 + Acyl-carrier protein (R04355, EC 2.3.1.179, 2.3.1.41). Catalysed by 3-oxoacyl-[acyl-carrier-protein] synthase I: MZO21_09810, MZO21_10390; 3-oxoacyl-[acyl-carrier-protein] synthase II: MZO21_10375.
(2) Acetoacetyl-[acp] <=> (3R)-3-Hydroxybutanoyl-[acyl-carrier protein]. (3R)-3-Hydroxybutanoyl-[acyl-carrier protein] + NADP+ <=> Acetoacetyl-[acp] + NADPH + H+ (R04533, EC 1.1.1.100). Catalysed by 3-oxoacyl-[acyl-carrier protein] reductase: fabG (MZO21_03310), MZO21_04070, MZO21_05935, MZO21_10380.
(3) (3R)-3-Hydroxybutanoyl-[acyl-carrier protein] <=> But-2-enoyl-[acyl-carrier protein]. (3R)-3-Hydroxybutanoyl-[acyl-carrier protein] <=> But-2-enoyl-[acyl-carrier protein] + H2O (R04428, EC 4.2.1.59). Catalysed by 3-hydroxyacyl-[acyl-carrier-protein] dehydratase: fabZ (MZO21_07200).
(4) But-2-enoyl-[acyl-carrier protein] <=> Butyryl-[acp]. Butyryl-[acp] + NAD+ <=> But-2-enoyl-[acyl-carrier protein] + NADH + H+ (R04429, EC 1.3.1.9). Catalysed by enoyl-[acyl-carrier protein] reductase I: MZO21_02355. Alternatively: Butyryl-[acp] + NADP+ <=> But-2-enoyl-[acyl-carrier protein] + NADPH + H+ (R04430, EC 1.3.1.10). Catalysed by enoyl-[acyl-carrier protein] reductase I: MZO21_02355.
(5) Butyryl-[acp] + Malonyl-[acyl-carrier protein] <=> 3-Oxohexanoyl-[acp]. Butyryl-[acp] + Malonyl-[acyl-carrier protein] <=> 3-Oxohexanoyl-[acp] + CO2 + Acyl-carrier protein (R04952, EC 2.3.1.179, 2.3.1.41). Catalysed by 3-oxoacyl-[acyl-carrier-protein] synthase I: MZO21_09810, MZO21_10390; 3-oxoacyl-[acyl-carrier-protein] synthase II: MZO21_10375.
(6) 3-Oxohexanoyl-[acp] <=> (3R)-3-Hydroxyhexanoyl-[acyl-carrier protein]. (3R)-3-Hydroxyhexanoyl-[acyl-carrier protein] + NADP+ <=> 3-Oxohexanoyl-[acp] + NADPH + H+ (R04953, EC 1.1.1.100). Catalysed by 3-oxoacyl-[acyl-carrier protein] reductase: fabG, MZO21_04070, MZO21_05935, MZO21_10380.
(7) (3R)-3-Hydroxyhexanoyl-[acyl-carrier protein] <=> trans-Hex-2-enoyl-[acp]. (3R)-3-Hydroxyhexanoyl-[acyl-carrier protein] <=> trans-Hex-2-enoyl-[acp] + H2O (R04954, EC 4.2.1.59). Catalysed by 3-hydroxyacyl-[acyl-carrier-protein] dehydratase: fabZ.
(8) trans-Hex-2-enoyl-[acp] <=> Hexanoyl-[acp]. Hexanoyl-[acp] + NAD+ <=> trans-Hex-2-enoyl-[acp] + NADH + H+ (R04955, EC 1.3.1.9). Catalysed by enoyl-[acyl-carrier protein] reductase I: MZO21_02355. Alternatively: Hexanoyl-[acp] + NADP+ <=> trans-Hex-2-enoyl-[acp] + NADPH + H+ (R04956, EC 1.3.1.10). Catalysed by enoyl-[acyl-carrier protein] reductase I: MZO21_02355.
(9) Hexanoyl-[acp] + Malonyl-[acyl-carrier protein] <=> 3-Oxooctanoyl-[acp]. Hexanoyl-[acp] + Malonyl-[acyl-carrier protein] <=> 3-Oxooctanoyl-[acp] + CO2 + Acyl-carrier protein (R04957, EC 2.3.1.179, 2.3.1.41). Catalysed by 3-oxoacyl-[acyl-carrier-protein] synthase I: MZO21_09810, MZO21_10390; 3-oxoacyl-[acyl-carrier-protein] synthase II: MZO21_10375.
(10) 3-Oxooctanoyl-[acp] <=> (3R)-3-Hydroxyoctanoyl-[acyl-carrier protein]. (3R)-3-Hydroxyoctanoyl-[acyl-carrier protein] + NADP+ <=> 3-Oxooctanoyl-[acp] + NADPH + H+ (R04536, EC 1.1.1.100). Catalysed by 3-oxoacyl-[acyl-carrier protein] reductase: fabG, MZO21_04070, MZO21_05935, MZO21_10380.
(11) (3R)-3-Hydroxyoctanoyl-[acyl-carrier protein] <=> trans-Oct-2-enoyl-[acp]. (3R)-3-Hydroxyoctanoyl-[acyl-carrier protein] <=> trans-Oct-2-enoyl-[acp] + H2O (R04537, EC 4.2.1.59). Catalysed by 3-hydroxyacyl-[acyl-carrier-protein] dehydratase: fabZ.
(12) trans-Oct-2-enoyl-[acp] <=> Octanoyl-[acp]. Octanoyl-[acp] + NAD+ <=> trans-Oct-2-enoyl-[acp] + NADH + H+ (R04958, EC 1.3.1.9). Catalysed by enoyl-[acyl-carrier protein] reductase I: MZO21_02355. Alternatively: Octanoyl-[acp] + NADP+ <=> trans-Oct-2-enoyl-[acp] + NADPH + H+ (R04959, EC 1.3.1.10). Catalysed by enoyl-[acyl-carrier protein] reductase I: MZO21_02355.
(13) Octanoyl-[acp] + Malonyl-[acyl-carrier protein] <=> 3-Oxodecanoyl-[acp]. Octanoyl-[acp] + Malonyl-[acyl-carrier protein] <=> 3-Oxodecanoyl-[acp] + CO2 + Acyl-carrier protein (R04960, EC 2.3.1.179, 2.3.1.41). Catalysed by 3-oxoacyl-[acyl-carrier-protein] synthase I: MZO21_09810, MZO21_10390; 3-oxoacyl-[acyl-carrier-protein] synthase II: MZO21_10375.
(14) 3-Oxodecanoyl-[acp] <=> (3R)-3-Hydroxydecanoyl-[acyl-carrier protein]. (3R)-3-Hydroxydecanoyl-[acyl-carrier protein] + NADP+ <=> 3-Oxodecanoyl-[acp] + NADPH (R04534, EC 1.1.1.100). Catalysed by 3-oxoacyl-[acyl-carrier protein] reductase: fabG, MZO21_04070, MZO21_05935, MZO21_10380.
(15) (3R)-3-Hydroxydecanoyl-[acyl-carrier protein] <=> trans-Dec-2-enoyl-[acp]. (3R)-3-Hydroxydecanoyl-[acyl-carrier protein] <=> trans-Dec-2-enoyl-[acp] + H2O (R04535, EC 4.2.1.59). Catalysed by 3-hydroxyacyl-[acyl-carrier-protein] dehydratase: fabZ.
(16) trans-Dec-2-enoyl-[acp] <=> Decanoyl-[acp]. Decanoyl-[acp] + NAD+ <=> trans-Dec-2-enoyl-[acp] + NADH + H+ (R04961, EC 1.3.1.9). Catalysed by enoyl-[acyl-carrier protein] reductase I: MZO21_02355. Alternatively: Decanoyl-[acp] + NADP+ <=> trans-Dec-2-enoyl-[acp] + NADPH + H+ (R04962, EC 1.3.1.10). Catalysed by enoyl-[acyl-carrier protein] reductase I: MZO21_02355.
(17) Decanoyl-[acp] + Malonyl-[acyl-carrier protein] <=> 3-Oxododecanoyl-[acp]. Decanoyl-[acp] + Malonyl-[acyl-carrier protein] <=> 3-Oxododecanoyl-[acp] + CO2 + Acyl-carrier protein (R04963, EC 2.3.1.179, 2.3.1.41). Catalysed by 3-oxoacyl-[acyl-carrier-protein] synthase I: MZO21_09810, MZO21_10390; 3-oxoacyl-[acyl-carrier-protein] synthase II: MZO21_10375.
(18) 3-Oxododecanoyl-[acp] <=> (3R)-3-Hydroxydodecanoyl-[acyl-carrier protein]. (3R)-3-Hydroxydodecanoyl-[acyl-carrier protein] + NADP+ <=> 3-Oxododecanoyl-[acp] + NADPH + H+ (R04964, EC 1.1.1.100). Catalysed by 3-oxoacyl-[acyl-carrier protein] reductase: fabG, MZO21_04070, MZO21_05935, MZO21_10380.
(19) (3R)-3-Hydroxydodecanoyl-[acyl-carrier protein] <=> trans-Dodec-2-enoyl-[acp]. (3R)-3-Hydroxydodecanoyl-[acyl-carrier protein] <=> trans-Dodec-2-enoyl-[acp] + H2O (R04965, EC 4.2.1.59). Catalysed by 3-hydroxyacyl-[acyl-carrier-protein] dehydratase: fabZ.
(20) trans-Dodec-2-enoyl-[acp] <=> Dodecanoyl-[acyl-carrier protein]. Dodecanoyl-[acyl-carrier protein] + NAD+ <=> trans-Dodec-2-enoyl-[acp] + NADH + H+ (R04724, EC 1.3.1.9). Catalysed by enoyl-[acyl-carrier protein] reductase I: MZO21_02355. Alternatively: Dodecanoyl-[acyl-carrier protein] + NADP+ <=> trans-Dodec-2-enoyl-[acp] + NADPH + H+ (R04725, EC 1.3.1.10). Catalysed by enoyl-[acyl-carrier protein] reductase I: MZO21_02355.
(21) Dodecanoyl-[acyl-carrier protein] + Malonyl-[acyl-carrier protein] <=> 3-Oxotetradecanoyl-[acp]. Dodecanoyl-[acyl-carrier protein] + Malonyl-[acyl-carrier protein] <=> 3-Oxotetradecanoyl-[acp] + CO2 + Acyl-carrier protein (R04726, EC 2.3.1.179, 2.3.1.41). Catalysed by 3-oxoacyl-[acyl-carrier-protein] synthase I: MZO21_09810, MZO21_10390; 3-oxoacyl-[acyl-carrier-protein] synthase II: MZO21_10375.
(22) 3-Oxotetradecanoyl-[acp] <=> (3R)-3-Hydroxytetradecanoyl-[acyl-carrier protein]. (3R)-3-Hydroxytetradecanoyl-[acyl-carrier protein] + NADP+ <=> 3-Oxotetradecanoyl-[acp] + NADPH + H+ (R04566, EC 1.1.1.100). Catalysed by 3-oxoacyl-[acyl-carrier protein] reductase: fabG, MZO21_04070, MZO21_05935, MZO21_10380.
(23) (3R)-3-Hydroxytetradecanoyl-[acyl-carrier protein] <=> trans-Tetradec-2-enoyl-[acp]. (3R)-3-Hydroxytetradecanoyl-[acyl-carrier protein] <=> trans-Tetradec-2-enoyl-[acp] + H2O (R04568, EC 4.2.1.59). Catalysed by 3-hydroxyacyl-[acyl-carrier-protein] dehydratase: fabZ.
(24) trans-Tetradec-2-enoyl-[acp] <=> Tetradecanoyl-[acp]. Tetradecanoyl-[acp] + NAD+ <=> trans-Tetradec-2-enoyl-[acp] + NADH + H+ (R04966, EC 1.3.1.9). Catalysed by enoyl-[acyl-carrier protein] reductase I: MZO21_02355. Alternatively: Tetradecanoyl-[acp] + NADP+ <=> trans-Tetradec-2-enoyl-[acp] + NADPH + H+ (R04967, EC 1.3.1.10). Catalysed by enoyl-[acyl-carrier protein] reductase I: MZO21_02355.
(25) Tetradecanoyl-[acp] + Malonyl-[acyl-carrier protein] <=> 3-Oxohexadecanoyl-[acp]. Tetradecanoyl-[acp] + Malonyl-[acyl-carrier protein] <=> 3-Oxohexadecanoyl-[acp] + CO2 + Acyl-carrier protein (R04968, EC 2.3.1.179, 2.3.1.41). Catalysed by 3-oxoacyl-[acyl-carrier-protein] synthase I: MZO21_09810, MZO21_10390; 3-oxoacyl-[acyl-carrier-protein] synthase II: MZO21_10375.
(26) 3-Oxohexadecanoyl-[acp] <=> (3R)-3-Hydroxypalmitoyl-[acyl-carrier protein]. (3R)-3-Hydroxypalmitoyl-[acyl-carrier protein] + NADP+ <=> 3-Oxohexadecanoyl-[acp] + NADPH + H+ (R04543, EC 1.1.1.100). Catalysed by 3-oxoacyl-[acyl-carrier protein] reductase: fabG, MZO21_04070, MZO21_05935, MZO21_10380.
(27) (3R)-3-Hydroxypalmitoyl-[acyl-carrier protein] <=> trans-Hexadec-2-enoyl-[acp]. (3R)-3-Hydroxypalmitoyl-[acyl-carrier protein] <=> trans-Hexadec-2-enoyl-[acp] + H2O (R04544, EC 4.2.1.59). Catalysed by 3-hydroxyacyl-[acyl-carrier-protein] dehydratase: fabZ.
(28) trans-Hexadec-2-enoyl-[acp] <=> Hexadecanoyl-[acp]. Hexadecanoyl-[acp] + NAD+ <=> trans-Hexadec-2-enoyl-[acp] + NADH + H+ (R04969, EC 1.3.1.9). Catalysed by enoyl-[acyl-carrier protein] reductase I: MZO21_02355. Alternatively: Hexadecanoyl-[acp] + NADP+ <=> trans-Hexadec-2-enoyl-[acp] + NADPH + H+ (R04970, EC 1.3.1.10). Catalysed by enoyl-[acyl-carrier protein] reductase I: MZO21_02355.

beta-Oxidation (module M00087, complete in this genome):
(1) Palmitoyl-CoA <=> trans-Hexadec-2-enoyl-CoA. Palmitoyl-CoA + FAD <=> trans-Hexadec-2-enoyl-CoA + FADH2 (R01279, EC 1.3.8.7, 1.3.8.8). Catalysed by acyl-CoA dehydrogenase: MZO21_06375; long-chain-acyl-CoA dehydrogenase: MZO21_04825.
(2) trans-Hexadec-2-enoyl-CoA <=> (S)-3-Hydroxyhexadecanoyl-CoA. (S)-3-Hydroxyhexadecanoyl-CoA <=> trans-Hexadec-2-enoyl-CoA + H2O (R04738, EC 4.2.1.17). Catalysed by 3-hydroxyacyl-CoA dehydrogenase / enoyl-CoA hydratase / 3-hydroxybutyryl-CoA epimerase: MZO21_09865; 3-hydroxyacyl-CoA dehydrogenase / enoyl-CoA hydratase / 3-hydroxybutyryl-CoA epimerase / enoyl-CoA isomerase: fadB (MZO21_11330).
(3) (S)-3-Hydroxyhexadecanoyl-CoA <=> 3-Oxopalmitoyl-CoA. (S)-3-Hydroxyhexadecanoyl-CoA + NAD+ <=> 3-Oxopalmitoyl-CoA + NADH + H+ (R04737, EC 1.1.1.35). Catalysed by 3-hydroxyacyl-CoA dehydrogenase / enoyl-CoA hydratase / 3-hydroxybutyryl-CoA epimerase: MZO21_09865; 3-hydroxyacyl-CoA dehydrogenase / enoyl-CoA hydratase / 3-hydroxybutyryl-CoA epimerase / enoyl-CoA isomerase: fadB.
(4) 3-Oxopalmitoyl-CoA <=> Tetradecanoyl-CoA + Acetyl-CoA. Tetradecanoyl-CoA + Acetyl-CoA <=> CoA + 3-Oxopalmitoyl-CoA (R03991, EC 2.3.1.16). Catalysed by acetyl-CoA acyltransferase: fadA (MZO21_11335).
(5) Tetradecanoyl-CoA <=> trans-Tetradec-2-enoyl-CoA. Tetradecanoyl-CoA + FAD <=> trans-Tetradec-2-enoyl-CoA + FADH2 (R03990, EC 1.3.8.7, 1.3.8.8). Catalysed by acyl-CoA dehydrogenase: MZO21_06375; long-chain-acyl-CoA dehydrogenase: MZO21_04825.
(6) trans-Tetradec-2-enoyl-CoA <=> (S)-3-Hydroxytetradecanoyl-CoA. (S)-3-Hydroxytetradecanoyl-CoA <=> trans-Tetradec-2-enoyl-CoA + H2O (R04740, EC 4.2.1.17). Catalysed by 3-hydroxyacyl-CoA dehydrogenase / enoyl-CoA hydratase / 3-hydroxybutyryl-CoA epimerase: MZO21_09865; 3-hydroxyacyl-CoA dehydrogenase / enoyl-CoA hydratase / 3-hydroxybutyryl-CoA epimerase / enoyl-CoA isomerase: fadB.
(7) (S)-3-Hydroxytetradecanoyl-CoA <=> 3-Oxotetradecanoyl-CoA. (S)-3-Hydroxytetradecanoyl-CoA + NAD+ <=> 3-Oxotetradecanoyl-CoA + NADH (R04739, EC 1.1.1.35). Catalysed by 3-hydroxyacyl-CoA dehydrogenase / enoyl-CoA hydratase / 3-hydroxybutyryl-CoA epimerase: MZO21_09865; 3-hydroxyacyl-CoA dehydrogenase / enoyl-CoA hydratase / 3-hydroxybutyryl-CoA epimerase / enoyl-CoA isomerase: fadB.
(8) 3-Oxotetradecanoyl-CoA <=> Lauroyl-CoA + Acetyl-CoA. Lauroyl-CoA + Acetyl-CoA <=> CoA + 3-Oxotetradecanoyl-CoA (R03858, EC 2.3.1.16). Catalysed by acetyl-CoA acyltransferase: fadA.
(9) Lauroyl-CoA <=> 2-trans-Dodecenoyl-CoA. Lauroyl-CoA + FAD <=> 2-trans-Dodecenoyl-CoA + FADH2 (R03857, EC 1.3.8.7, 1.3.8.8). Catalysed by acyl-CoA dehydrogenase: MZO21_06375; long-chain-acyl-CoA dehydrogenase: MZO21_04825.
(10) 2-trans-Dodecenoyl-CoA <=> (S)-3-Hydroxydodecanoyl-CoA. (S)-3-Hydroxydodecanoyl-CoA <=> 2-trans-Dodecenoyl-CoA + H2O (R04170, EC 4.2.1.17). Catalysed by 3-hydroxyacyl-CoA dehydrogenase / enoyl-CoA hydratase / 3-hydroxybutyryl-CoA epimerase: MZO21_09865; 3-hydroxyacyl-CoA dehydrogenase / enoyl-CoA hydratase / 3-hydroxybutyryl-CoA epimerase / enoyl-CoA isomerase: fadB.
(11) (S)-3-Hydroxydodecanoyl-CoA <=> 3-Oxododecanoyl-CoA. (S)-3-Hydroxydodecanoyl-CoA + NAD+ <=> 3-Oxododecanoyl-CoA + NADH + H+ (R04741, EC 1.1.1.35). Catalysed by 3-hydroxyacyl-CoA dehydrogenase / enoyl-CoA hydratase / 3-hydroxybutyryl-CoA epimerase: MZO21_09865; 3-hydroxyacyl-CoA dehydrogenase / enoyl-CoA hydratase / 3-hydroxybutyryl-CoA epimerase / enoyl-CoA isomerase: fadB.
(12) 3-Oxododecanoyl-CoA <=> Decanoyl-CoA + Acetyl-CoA. Decanoyl-CoA + Acetyl-CoA <=> CoA + 3-Oxododecanoyl-CoA (R04742, EC 2.3.1.16). Catalysed by acetyl-CoA acyltransferase: fadA.
(13) Decanoyl-CoA <=> trans-Dec-2-enoyl-CoA. Decanoyl-CoA + FAD <=> trans-Dec-2-enoyl-CoA + FADH2 (R04754, EC 1.3.8.7, 1.3.8.8). Catalysed by acyl-CoA dehydrogenase: MZO21_06375; long-chain-acyl-CoA dehydrogenase: MZO21_04825.
(14) trans-Dec-2-enoyl-CoA <=> (S)-Hydroxydecanoyl-CoA. (S)-Hydroxydecanoyl-CoA <=> trans-Dec-2-enoyl-CoA + H2O (R04744, EC 4.2.1.17). Catalysed by 3-hydroxyacyl-CoA dehydrogenase / enoyl-CoA hydratase / 3-hydroxybutyryl-CoA epimerase: MZO21_09865; 3-hydroxyacyl-CoA dehydrogenase / enoyl-CoA hydratase / 3-hydroxybutyryl-CoA epimerase / enoyl-CoA isomerase: fadB.
(15) (S)-Hydroxydecanoyl-CoA <=> 3-Oxodecanoyl-CoA. Reaction R04743. No gene is listed for this step.
(16) 3-Oxodecanoyl-CoA <=> Octanoyl-CoA + Acetyl-CoA. Octanoyl-CoA + Acetyl-CoA <=> CoA + 3-Oxodecanoyl-CoA (R03778, EC 2.3.1.16). Catalysed by acetyl-CoA acyltransferase: fadA.
(17) Octanoyl-CoA <=> trans-Oct-2-enoyl-CoA. Octanoyl-CoA + FAD <=> trans-Oct-2-enoyl-CoA + FADH2 (R03777, EC 1.3.8.7, 1.3.8.8). Catalysed by acyl-CoA dehydrogenase: MZO21_06375; long-chain-acyl-CoA dehydrogenase: MZO21_04825.
(18) trans-Oct-2-enoyl-CoA <=> (S)-3-Hydroxyoctanoyl-CoA. (S)-3-Hydroxyoctanoyl-CoA <=> trans-Oct-2-enoyl-CoA + H2O (R04746, EC 4.2.1.17). Catalysed by 3-hydroxyacyl-CoA dehydrogenase / enoyl-CoA hydratase / 3-hydroxybutyryl-CoA epimerase: MZO21_09865; 3-hydroxyacyl-CoA dehydrogenase / enoyl-CoA hydratase / 3-hydroxybutyryl-CoA epimerase / enoyl-CoA isomerase: fadB.
(19) (S)-3-Hydroxyoctanoyl-CoA <=> 3-Oxooctanoyl-CoA. (S)-3-Hydroxyoctanoyl-CoA + NAD+ <=> 3-Oxooctanoyl-CoA + NADH + H+ (R04745, EC 1.1.1.35). Catalysed by 3-hydroxyacyl-CoA dehydrogenase / enoyl-CoA hydratase / 3-hydroxybutyryl-CoA epimerase: MZO21_09865; 3-hydroxyacyl-CoA dehydrogenase / enoyl-CoA hydratase / 3-hydroxybutyryl-CoA epimerase / enoyl-CoA isomerase: fadB.
(20) 3-Oxooctanoyl-CoA <=> Hexanoyl-CoA + Acetyl-CoA. Hexanoyl-CoA + Acetyl-CoA <=> CoA + 3-Oxooctanoyl-CoA (R04747, EC 2.3.1.16). Catalysed by acetyl-CoA acyltransferase: fadA.
(21) Hexanoyl-CoA <=> trans-Hex-2-enoyl-CoA. Hexanoyl-CoA + FAD <=> trans-Hex-2-enoyl-CoA + FADH2 (R04751, EC 1.3.8.7, 1.3.8.8). Catalysed by acyl-CoA dehydrogenase: MZO21_06375; long-chain-acyl-CoA dehydrogenase: MZO21_04825.
(22) trans-Hex-2-enoyl-CoA <=> (S)-Hydroxyhexanoyl-CoA. (S)-Hydroxyhexanoyl-CoA <=> trans-Hex-2-enoyl-CoA + H2O (R04749, EC 4.2.1.17). Catalysed by 3-hydroxyacyl-CoA dehydrogenase / enoyl-CoA hydratase / 3-hydroxybutyryl-CoA epimerase: MZO21_09865; 3-hydroxyacyl-CoA dehydrogenase / enoyl-CoA hydratase / 3-hydroxybutyryl-CoA epimerase / enoyl-CoA isomerase: fadB.
(23) (S)-Hydroxyhexanoyl-CoA <=> 3-Oxohexanoyl-CoA. (S)-Hydroxyhexanoyl-CoA + NAD+ <=> 3-Oxohexanoyl-CoA + NADH + H+ (R04748, EC 1.1.1.35). Catalysed by 3-hydroxyacyl-CoA dehydrogenase / enoyl-CoA hydratase / 3-hydroxybutyryl-CoA epimerase: MZO21_09865; 3-hydroxyacyl-CoA dehydrogenase / enoyl-CoA hydratase / 3-hydroxybutyryl-CoA epimerase / enoyl-CoA isomerase: fadB.
(24) 3-Oxohexanoyl-CoA <=> Butanoyl-CoA + Acetyl-CoA. Acetyl-CoA + Butanoyl-CoA <=> CoA + 3-Oxohexanoyl-CoA (R01177, EC 2.3.1.16, 2.3.1.9). Catalysed by acetyl-CoA C-acetyltransferase: MZO21_02850, MZO21_05930, MZO21_09860; acetyl-CoA acyltransferase: fadA.
(25) Butanoyl-CoA <=> Crotonoyl-CoA. Butanoyl-CoA + FAD <=> FADH2 + Crotonoyl-CoA (R01175, EC 1.3.8.7). Catalysed by acyl-CoA dehydrogenase: MZO21_06375.
(26) Crotonoyl-CoA <=> (S)-3-Hydroxybutanoyl-CoA. (S)-3-Hydroxybutanoyl-CoA <=> Crotonoyl-CoA + H2O (R03026, EC 4.2.1.17). Catalysed by 3-hydroxyacyl-CoA dehydrogenase / enoyl-CoA hydratase / 3-hydroxybutyryl-CoA epimerase: MZO21_09865; 3-hydroxyacyl-CoA dehydrogenase / enoyl-CoA hydratase / 3-hydroxybutyryl-CoA epimerase / enoyl-CoA isomerase: fadB.
(27) (S)-3-Hydroxybutanoyl-CoA <=> Acetoacetyl-CoA. (S)-3-Hydroxybutanoyl-CoA + NAD+ <=> Acetoacetyl-CoA + NADH + H+ (R01975, EC 1.1.1.35). Catalysed by 3-hydroxyacyl-CoA dehydrogenase / enoyl-CoA hydratase / 3-hydroxybutyryl-CoA epimerase: MZO21_09865; 3-hydroxyacyl-CoA dehydrogenase / enoyl-CoA hydratase / 3-hydroxybutyryl-CoA epimerase / enoyl-CoA isomerase: fadB.
(28) Acetoacetyl-CoA <=> Acetyl-CoA. 2 Acetyl-CoA <=> CoA + Acetoacetyl-CoA (R00238, EC 2.3.1.16, 2.3.1.9). Catalysed by acetyl-CoA C-acetyltransferase: MZO21_02850, MZO21_05930, MZO21_09860; acetyl-CoA acyltransferase: fadA.

Citrate cycle (TCA cycle, Krebs cycle) (module M00009, complete in this genome):
(1) Acetyl-CoA + Oxaloacetate <=> Citrate. Citrate + CoA <=> Acetyl-CoA + H2O + Oxaloacetate (R00351, EC 2.3.3.1, 2.3.3.5). Catalysed by citrate synthase: gltA (MZO21_09085); 2-methylcitrate synthase: prpC (MZO21_06720).
(2) Citrate <=> Isocitrate. Citrate <=> cis-Aconitate + H2O (R01325, EC 4.2.1.3). Catalysed by aconitate hydratase 2 / 2-methylisocitrate dehydratase: MZO21_06665. Then: Isocitrate <=> cis-Aconitate + H2O (R01900, EC 4.2.1.3). Catalysed by aconitate hydratase 2 / 2-methylisocitrate dehydratase: MZO21_06665. Alternatively: Citrate <=> Isocitrate (R01324, EC 4.2.1.3). Catalysed by aconitate hydratase 2 / 2-methylisocitrate dehydratase: MZO21_06665.
(3) Isocitrate <=> 2-Oxoglutarate. Isocitrate + NADP+ <=> Oxalosuccinate + NADPH + H+ (R01899, EC 1.1.1.42). Catalysed by isocitrate dehydrogenase: MZO21_05275. Then: Oxalosuccinate <=> 2-Oxoglutarate + CO2 (R00268, EC 1.1.1.42). Catalysed by isocitrate dehydrogenase: MZO21_05275. Alternatively: Isocitrate + NADP+ <=> 2-Oxoglutarate + CO2 + NADPH + H+ (R00267, EC 1.1.1.42). Catalysed by isocitrate dehydrogenase: MZO21_05275.
(4) 2-Oxoglutarate + Enzyme N6-(lipoyl)lysine => [Dihydrolipoyllysine-residue succinyltransferase] S-succinyldihydrolipoyllysine. 2-Oxoglutarate + Thiamin diphosphate <=> 3-Carboxy-1-hydroxypropyl-ThPP + CO2 (R00621, EC 1.2.4.2). Catalysed by 2-oxoglutarate dehydrogenase E1 component: MZO21_09060. Then: 3-Carboxy-1-hydroxypropyl-ThPP + Enzyme N6-(lipoyl)lysine <=> [Dihydrolipoyllysine-residue succinyltransferase] S-succinyldihydrolipoyllysine + Thiamin diphosphate (R03316, EC 1.2.4.2). Catalysed by 2-oxoglutarate dehydrogenase E1 component: MZO21_09060. Alternatively: 2-Oxoglutarate + Enzyme N6-(lipoyl)lysine <=> [Dihydrolipoyllysine-residue succinyltransferase] S-succinyldihydrolipoyllysine + CO2 (R01700, EC 1.2.4.2). Catalysed by 2-oxoglutarate dehydrogenase E1 component: MZO21_09060.
(5) [Dihydrolipoyllysine-residue succinyltransferase] S-succinyldihydrolipoyllysine => Succinyl-CoA + Enzyme N6-(dihydrolipoyl)lysine. Succinyl-CoA + Enzyme N6-(dihydrolipoyl)lysine <=> CoA + [Dihydrolipoyllysine-residue succinyltransferase] S-succinyldihydrolipoyllysine (R02570, EC 2.3.1.61). Catalysed by 2-oxoglutarate dehydrogenase E2 component (dihydrolipoamide succinyltransferase): odhB (MZO21_09055).
(6) Enzyme N6-(dihydrolipoyl)lysine <=> Enzyme N6-(lipoyl)lysine. Enzyme N6-(dihydrolipoyl)lysine + NAD+ <=> Enzyme N6-(lipoyl)lysine + NADH + H+ (R07618, EC 1.8.1.4). Catalysed by dihydrolipoyl dehydrogenase: MZO21_02235, lpdA (MZO21_09050).
(7) Succinyl-CoA <=> Succinate. ATP + Succinate + CoA <=> ADP + Orthophosphate + Succinyl-CoA (R00405, EC 6.2.1.5). Catalysed by succinyl-CoA synthetase alpha subunit: sucD (MZO21_09040); succinyl-CoA synthetase beta subunit: sucC (MZO21_09045). Alternatively: Succinyl-CoA + Acetate <=> Acetyl-CoA + Succinate (R10343, EC 2.8.3.18). Catalysed by succinyl-CoA:acetate CoA-transferase: MZO21_01005.
(8) Succinate <=> Fumarate. Quinone + Succinate <=> Hydroquinone + Fumarate (R02164, EC 1.3.5.1). Catalysed by succinate dehydrogenase flavoprotein subunit: MZO21_09070; succinate dehydrogenase iron-sulfur subunit: MZO21_09065; succinate dehydrogenase cytochrome b subunit: sdhC (MZO21_09080); succinate dehydrogenase membrane anchor subunit: sdhD (MZO21_09075).
(9) Fumarate <=> (S)-Malate. (S)-Malate <=> Fumarate + H2O (R01082, EC 4.2.1.2). Catalysed by fumarate hydratase, class I: MZO21_10640; fumarate hydratase, class II: fumC (MZO21_06610).
(10) (S)-Malate <=> Oxaloacetate. (S)-Malate + NAD+ <=> Oxaloacetate + NADH + H+ (R00342, EC 1.1.1.37). Catalysed by malate dehydrogenase: MZO21_02160. Alternatively: (S)-Malate + Quinone <=> Oxaloacetate + Hydroquinone (R00361, EC 1.1.5.4). Catalysed by malate dehydrogenase (quinone): mqo (MZO21_06650), mqo (MZO21_14610).

Tetrahydrofolate biosynthesis, GTP => THF (module M00126, complete in this genome):
(1) GTP <=> Formamidopyrimidine nucleoside triphosphate. GTP + H2O <=> Formamidopyrimidine nucleoside triphosphate (R00428, EC 3.5.4.16). Catalysed by GTP cyclohydrolase IA: folE (MZO21_04375).
(2) Formamidopyrimidine nucleoside triphosphate <=> 2,5-Diaminopyrimidine nucleoside triphosphate. Formamidopyrimidine nucleoside triphosphate + H2O <=> 2,5-Diaminopyrimidine nucleoside triphosphate + Formate (R05046, EC 3.5.4.16). Catalysed by GTP cyclohydrolase IA: folE.
(3) 2,5-Diaminopyrimidine nucleoside triphosphate <=> 2,5-Diamino-6-(5'-triphosphoryl-3',4'-trihydroxy-2'-oxopentyl)-amino-4-oxopyrimidine (R05048, EC 3.5.4.16). Catalysed by GTP cyclohydrolase IA: folE.
(4) 2,5-Diamino-6-(5'-triphosphoryl-3',4'-trihydroxy-2'-oxopentyl)-amino-4-oxopyrimidine <=> 7,8-Dihydroneopterin 3'-triphosphate. 7,8-Dihydroneopterin 3'-triphosphate + H2O <=> 2,5-Diamino-6-(5'-triphosphoryl-3',4'-trihydroxy-2'-oxopentyl)-amino-4-oxopyrimidine (R04639, EC 3.5.4.16). Catalysed by GTP cyclohydrolase IA: folE.
(5) 7,8-Dihydroneopterin 3'-triphosphate <=> Dihydroneopterin phosphate. Reaction R04638. No gene is listed for this step.
(6) Dihydroneopterin phosphate <=> 7,8-Dihydroneopterin. Reaction R04621. No gene is listed for this step.
- Alternative to steps 5-6: 7,8-Dihydroneopterin 3'-triphosphate <=> 7,8-Dihydroneopterin. 7,8-Dihydroneopterin 3'-triphosphate + 3 H2O <=> 7,8-Dihydroneopterin + 3 Orthophosphate (R04620, EC 3.1.3.1). Catalysed by alkaline phosphatase: phoA (MZO21_03240).
(7) 7,8-Dihydroneopterin <=> 6-(Hydroxymethyl)-7,8-dihydropterin. 7,8-Dihydroneopterin <=> Glycolaldehyde + 6-(Hydroxymethyl)-7,8-dihydropterin (R03504, EC 4.1.2.25). Catalysed by 7,8-dihydroneopterin aldolase/epimerase/oxygenase: folB (MZO21_05790).
(8) 6-(Hydroxymethyl)-7,8-dihydropterin <=> 6-Hydroxymethyl-7,8-dihydropterin diphosphate. ATP + 6-(Hydroxymethyl)-7,8-dihydropterin <=> AMP + 6-Hydroxymethyl-7,8-dihydropterin diphosphate (R03503, EC 2.7.6.3). Catalysed by 2-amino-4-hydroxy-6-hydroxymethyldihydropteridine diphosphokinase: folK (MZO21_02505), MZO21_05795.
(9) From the product of step 7: 6-(Hydroxymethyl)-7,8-dihydropterin <=> Dihydropteroate. 6-(Hydroxymethyl)-7,8-dihydropterin + 4-Aminobenzoate <=> Dihydropteroate + H2O (R03066, EC 2.5.1.15). Catalysed by dihydropteroate synthase: folP (MZO21_08945); dihydropteroate synthase type 2: sul2 (MZO21_09680), sul2 (MZO21_14020).
(10) From the product of step 8: 6-Hydroxymethyl-7,8-dihydropterin diphosphate <=> Dihydropteroate. 6-Hydroxymethyl-7,8-dihydropterin diphosphate + 4-Aminobenzoate <=> Diphosphate + Dihydropteroate (R03067, EC 2.5.1.15). Catalysed by dihydropteroate synthase: folP; dihydropteroate synthase type 2: sul2.
(11) Dihydropteroate <=> Dihydrofolate. ATP + Dihydropteroate + L-Glutamate <=> ADP + Orthophosphate + Dihydrofolate (R02237, EC 6.3.2.12, 6.3.2.17). Catalysed by dihydrofolate synthase / folylpolyglutamate synthase: folC (MZO21_10075).
(12) Dihydrofolate <=> Tetrahydrofolate. Tetrahydrofolate + NAD+ <=> Dihydrofolate + NADH + H+ (R00936, EC 1.5.1.3). Catalysed by dihydrofolate reductase: MZO21_01880, MZO21_14105. Alternatively: Tetrahydrofolate + NADP+ <=> Dihydrofolate + NADPH + H+ (R00939, EC 1.5.1.3). Catalysed by dihydrofolate reductase: MZO21_01880, MZO21_14105.

De novo purine biosynthesis, PRPP + glutamine => IMP (module M00048, complete in this genome):
(1) 5-Phospho-alpha-D-ribose 1-diphosphate + L-Glutamine <=> 5-Phosphoribosylamine. 5-Phosphoribosylamine + Diphosphate + L-Glutamate <=> L-Glutamine + 5-Phospho-alpha-D-ribose 1-diphosphate + H2O (R01072, EC 2.4.2.14). Catalysed by amidophosphoribosyltransferase: purF (MZO21_05515).
(2) 5-Phosphoribosylamine <=> 5'-Phosphoribosylglycinamide. ATP + 5-Phosphoribosylamine + Glycine <=> ADP + Orthophosphate + 5'-Phosphoribosylglycinamide (R04144, EC 6.3.4.13). Catalysed by phosphoribosylamine---glycine ligase: purD (MZO21_05615).
(3) 5'-Phosphoribosylglycinamide <=> 5'-Phosphoribosyl-N-formylglycinamide. 10-Formyltetrahydrofolate + 5'-Phosphoribosylglycinamide <=> Tetrahydrofolate + 5'-Phosphoribosyl-N-formylglycinamide (R04325, EC 2.1.2.2). Catalysed by phosphoribosylglycinamide formyltransferase 1: purN (MZO21_08460). Alternatively: Formate + ATP + 5'-Phosphoribosylglycinamide <=> ADP + Orthophosphate + 5'-Phosphoribosyl-N-formylglycinamide (R06974, EC 6.3.1.21). Catalysed by phosphoribosylglycinamide formyltransferase 2: purT (MZO21_07770).
(4) 5'-Phosphoribosyl-N-formylglycinamide <=> 2-(Formamido)-N1-(5'-phosphoribosyl)acetamidine. ATP + 5'-Phosphoribosyl-N-formylglycinamide + L-Glutamine + H2O <=> ADP + Orthophosphate + 2-(Formamido)-N1-(5'-phosphoribosyl)acetamidine + L-Glutamate (R04463, EC 6.3.5.3). Catalysed by phosphoribosylformylglycinamidine synthase: purL (MZO21_08350).
(5) 2-(Formamido)-N1-(5'-phosphoribosyl)acetamidine <=> Aminoimidazole ribotide. ATP + 2-(Formamido)-N1-(5'-phosphoribosyl)acetamidine <=> ADP + Orthophosphate + Aminoimidazole ribotide (R04208, EC 6.3.3.1). Catalysed by phosphoribosylformylglycinamidine cyclo-ligase: purM (MZO21_08455).
(6) Aminoimidazole ribotide <=> 5-Carboxyamino-1-(5-phospho-D-ribosyl)imidazole. ATP + Aminoimidazole ribotide + HCO3- <=> ADP + Orthophosphate + 5-Carboxyamino-1-(5-phospho-D-ribosyl)imidazole (R07404, EC 6.3.4.18). Catalysed by 5-(carboxyamino)imidazole ribonucleotide synthase: MZO21_12655.
(7) 5-Carboxyamino-1-(5-phospho-D-ribosyl)imidazole <=> 1-(5-Phospho-D-ribosyl)-5-amino-4-imidazolecarboxylate (R07405, EC 5.4.99.18). Catalysed by 5-(carboxyamino)imidazole ribonucleotide mutase: purE (MZO21_12660).
(8) 1-(5-Phospho-D-ribosyl)-5-amino-4-imidazolecarboxylate <=> 1-(5'-Phosphoribosyl)-5-amino-4-(N-succinocarboxamide)-imidazole. ATP + 1-(5-Phospho-D-ribosyl)-5-amino-4-imidazolecarboxylate + L-Aspartate <=> ADP + Orthophosphate + 1-(5'-Phosphoribosyl)-5-amino-4-(N-succinocarboxamide)-imidazole (R04591, EC 6.3.2.6). Catalysed by phosphoribosylaminoimidazole-succinocarboxamide synthase: MZO21_00335.
(9) 1-(5'-Phosphoribosyl)-5-amino-4-(N-succinocarboxamide)-imidazole <=> 1-(5'-Phosphoribosyl)-5-amino-4-imidazolecarboxamide. 1-(5'-Phosphoribosyl)-5-amino-4-(N-succinocarboxamide)-imidazole <=> Fumarate + 1-(5'-Phosphoribosyl)-5-amino-4-imidazolecarboxamide (R04559, EC 4.3.2.2). Catalysed by adenylosuccinate lyase: purB (MZO21_05120).
(10) 1-(5'-Phosphoribosyl)-5-amino-4-imidazolecarboxamide <=> 1-(5'-Phosphoribosyl)-5-formamido-4-imidazolecarboxamide. 10-Formyltetrahydrofolate + 1-(5'-Phosphoribosyl)-5-amino-4-imidazolecarboxamide <=> Tetrahydrofolate + 1-(5'-Phosphoribosyl)-5-formamido-4-imidazolecarboxamide (R04560, EC 2.1.2.3). Catalysed by phosphoribosylaminoimidazolecarboxamide formyltransferase / IMP cyclohydrolase: purH (MZO21_05620).
(11) 1-(5'-Phosphoribosyl)-5-formamido-4-imidazolecarboxamide <=> IMP. IMP + H2O <=> 1-(5'-Phosphoribosyl)-5-formamido-4-imidazolecarboxamide (R01127, EC 3.5.4.10). Catalysed by phosphoribosylaminoimidazolecarboxamide formyltransferase / IMP cyclohydrolase: purH.

Valine/isoleucine biosynthesis, pyruvate => valine / 2-oxobutanoate => isoleucine (module M00019, complete in this genome):
(1) Pyruvate <=> (S)-2-Acetolactate. (S)-2-Acetolactate + CO2 <=> 2 Pyruvate (R00226, EC 2.2.1.6). Catalysed by acetolactate synthase I/II/III large subunit: MZO21_02400; acetolactate synthase I/III small subunit: ilvN (MZO21_02405).
(2) (S)-2-Acetolactate <=> 3-Hydroxy-3-methyl-2-oxobutanoic acid (R05071, EC 1.1.1.86). Catalysed by ketol-acid reductoisomerase: ilvC (MZO21_02410).
(3) 3-Hydroxy-3-methyl-2-oxobutanoic acid => (R)-2,3-Dihydroxy-3-methylbutanoate. (R)-2,3-Dihydroxy-3-methylbutanoate + NADP+ <=> 3-Hydroxy-3-methyl-2-oxobutanoic acid + NADPH + H+ (R04440, EC 1.1.1.86). Catalysed by ketol-acid reductoisomerase: ilvC.
- Alternative to steps 2-3: (S)-2-Acetolactate => (R)-2,3-Dihydroxy-3-methylbutanoate. (R)-2,3-Dihydroxy-3-methylbutanoate + NADP+ <=> (S)-2-Acetolactate + NADPH + H+ (R04439, EC 1.1.1.86). Catalysed by ketol-acid reductoisomerase: ilvC.
(4) (R)-2,3-Dihydroxy-3-methylbutanoate <=> 3-Methyl-2-oxobutanoic acid. (R)-2,3-Dihydroxy-3-methylbutanoate <=> 3-Methyl-2-oxobutanoic acid + H2O (R04441, EC 4.2.1.9). Catalysed by dihydroxy-acid dehydratase: ilvD (MZO21_12550).
(5) 3-Methyl-2-oxobutanoic acid <=> L-Valine. L-Valine + 2-Oxoglutarate <=> 3-Methyl-2-oxobutanoic acid + L-Glutamate (R01214, EC 2.6.1.42). Catalysed by branched-chain amino acid aminotransferase: MZO21_10310.
(6) New starting compound: 2-Oxobutanoate <=> (S)-2-Aceto-2-hydroxybutanoate. Pyruvate + 2-Oxobutanoate <=> (S)-2-Aceto-2-hydroxybutanoate + CO2 (R08648, EC 2.2.1.6). Catalysed by acetolactate synthase I/II/III large subunit: MZO21_02400; acetolactate synthase I/III small subunit: ilvN.
(7) (S)-2-Aceto-2-hydroxybutanoate <=> (R)-3-Hydroxy-3-methyl-2-oxopentanoate (R05069, EC 1.1.1.86). Catalysed by ketol-acid reductoisomerase: ilvC.
(8) (R)-3-Hydroxy-3-methyl-2-oxopentanoate => (R)-2,3-Dihydroxy-3-methylpentanoate. (R)-2,3-Dihydroxy-3-methylpentanoate + NADP+ <=> (R)-3-Hydroxy-3-methyl-2-oxopentanoate + NADPH + H+ (R05068, EC 1.1.1.86). Catalysed by ketol-acid reductoisomerase: ilvC.
(9) (R)-2,3-Dihydroxy-3-methylpentanoate <=> (S)-3-Methyl-2-oxopentanoic acid. (R)-2,3-Dihydroxy-3-methylpentanoate <=> (S)-3-Methyl-2-oxopentanoic acid + H2O (R05070, EC 4.2.1.9). Catalysed by dihydroxy-acid dehydratase: ilvD.
(10) (S)-3-Methyl-2-oxopentanoic acid <=> L-Isoleucine. L-Isoleucine + 2-Oxoglutarate <=> (S)-3-Methyl-2-oxopentanoic acid + L-Glutamate (R02199, EC 2.6.1.42). Catalysed by branched-chain amino acid aminotransferase: MZO21_10310.
